One subsystem of Path2Models BMID000000140522, a genome-scale metabolic model of Mycoplasma suis (strain KI_3806): 1 reaction.
The model assigns no subsystems; reactions are grouped by the KEGG pathway of their KEGG reaction, so a group may be only a fragment of its pathway. Arrows are two-way because the pipeline did not curate directions.

1. 1-Deoxy-D-xylulose-5-phosphate pyruvate-lyase (carboxylating), EC 2.2.1.7
   H(+) + pyruvate + D-glyceraldehyde 3-phosphate <-> CO(2) + 1-deoxy-D-xylulose 5-phosphate(2-)  (intracellular)
   KEGG R05636

Subsystem: Thiamine metabolism